Benzoate degradation - Stutzerimonas stutzeri 28a24
KEGG pathway pstt00362
Organism: Stutzerimonas stutzeri 28a24 (Prokaryotes > Bacteria > other Gammaproteobacteria > Stutzerimonas)
Projected from a reference pathway through KEGG orthologs, so not all of it need apply to this organism.
Only part of this genome's gene assignments is listed here.
Class: Metabolism > Xenobiotics biodegradation and metabolism

Reactions
* 2-Oxo-2,3-dihydrofuran-5-acetate => 3-Oxoadipate. 2-Oxo-2,3-dihydrofuran-5-acetate + H2O <=> 3-Oxoadipate (R02991, EC 3.1.1.24). Catalysed by 3-oxoadipate enol-lactonase: CH92_10350.
* Cyclohexane-1-carboxylate => trans-4-Hydroxycyclohexanecarboxylate. Cyclohexane-1-carboxylate + 2 Reduced ferredoxin + Oxygen + 2 H+ <=> trans-4-Hydroxycyclohexanecarboxylate + 2 Oxidized ferredoxin + H2O (R13327, EC 1.14.15.40). Catalysed by ferredoxin, 2Fe-2S: CH92_15420.
* 4-Hydroxy-2-oxopentanoate => Acetaldehyde + Pyruvate. Acetaldehyde + Pyruvate <=> 4-Hydroxy-2-oxopentanoate (R00750, EC 4.1.3.39). Catalysed by 4-hydroxy 2-oxovalerate aldolase: CH92_19040.
* 2-Hydroxymuconate <=> gamma-Oxalocrotonate (R03966, EC 5.3.2.6). Catalysed by 4-oxalocrotonate tautomerase: CH92_01315.
* 3-Oxoadipyl-CoA => Succinyl-CoA + Acetyl-CoA. Succinyl-CoA + Acetyl-CoA <=> CoA + 3-Oxoadipyl-CoA (R00829, EC 2.3.1.16, 2.3.1.174). Catalysed by acetyl-CoA acyltransferase: CH92_08140, fadA (CH92_13765); 3-oxoadipyl-CoA thiolase: CH92_10345.
* 3,4-Dihydroxybenzoate => 3-Carboxy-cis,cis-muconate. 3,4-Dihydroxybenzoate + Oxygen <=> 3-Carboxy-cis,cis-muconate (R01631, EC 1.13.11.3). Catalysed by protocatechuate 3,4-dioxygenase, alpha subunit: CH92_07415; protocatechuate 3,4-dioxygenase, beta subunit: CH92_07410.
* 3-Carboxy-cis,cis-muconate => 2-Carboxy-2,5-dihydro-5-oxofuran-2-acetate. 2-Carboxy-2,5-dihydro-5-oxofuran-2-acetate <=> 3-Carboxy-cis,cis-muconate (R03307, EC 5.5.1.2). Catalysed by 3-carboxy-cis,cis-muconate cycloisomerase: CH92_07430.
* 2-Carboxy-2,5-dihydro-5-oxofuran-2-acetate <=> 2-Oxo-2,3-dihydrofuran-5-acetate. 2-Carboxy-2,5-dihydro-5-oxofuran-2-acetate <=> 2-Oxo-2,3-dihydrofuran-5-acetate + CO2 (R03470, EC 4.1.1.44). Catalysed by 4-carboxymuconolactone decarboxylase: CH92_03575, CH92_07435, CH92_13625.
* 4-Hydroxybenzoate <=> 3,4-Dihydroxybenzoate. 4-Hydroxybenzoate + Oxygen + NADPH + H+ <=> 3,4-Dihydroxybenzoate + NADP+ + H2O (R01298, EC 1.14.13.2). Catalysed by p-hydroxybenzoate 3-monooxygenase: CH92_12785.
* 4-Hydroxybenzoyl-CoA => 4-Hydroxybenzoate. 4-Hydroxybenzoyl-CoA + H2O <=> 4-Hydroxybenzoate + CoA (R01301, EC 3.1.2.23). Catalysed by 4-hydroxybenzoyl-CoA thioesterase: CH92_07145.
* Pimeloyl-CoA => 6-Carboxyhex-2-enoyl-CoA. Pimeloyl-CoA + NAD+ <=> 6-Carboxyhex-2-enoyl-CoA + NADH + H+ (R05311, EC 1.3.1.62). Catalysed by pimeloyl-CoA dehydrogenase large subunit: CH92_21270; pimeloyl-CoA dehydrogenase small subunit: CH92_21265.
* 3-Hydroxypimeloyl-CoA => 3-Oxopimeloyl-CoA. 3-Hydroxypimeloyl-CoA + NAD+ <=> 3-Oxopimeloyl-CoA + NADH + H+ (R05305, EC 1.1.1.35). Catalysed by 3-hydroxyacyl-CoA dehydrogenase / enoyl-CoA hydratase / 3-hydroxybutyryl-CoA epimerase / enoyl-CoA isomerase: fadB (CH92_13770); 3-hydroxyacyl-CoA dehydrogenase: CH92_21275.
* 3-Oxopimeloyl-CoA => Glutaryl-CoA. 3-Oxopimeloyl-CoA + CoA <=> Glutaryl-CoA + Acetyl-CoA (R05586, EC 2.3.1.16). Catalysed by acetyl-CoA acyltransferase: CH92_08140, fadA.
* Glutaryl-CoA => Crotonoyl-CoA. Glutaryl-CoA + Electron-transferring flavoprotein <=> Crotonoyl-CoA + Reduced electron-transferring flavoprotein + CO2 (R02488, EC 1.3.8.6). Catalysed by glutaryl-CoA dehydrogenase: CH92_01875.
* Crotonoyl-CoA => (S)-3-Hydroxybutanoyl-CoA. (S)-3-Hydroxybutanoyl-CoA <=> Crotonoyl-CoA + H2O (R03026, EC 4.2.1.17). Catalysed by 3-hydroxyacyl-CoA dehydrogenase / enoyl-CoA hydratase / 3-hydroxybutyryl-CoA epimerase / enoyl-CoA isomerase: fadB.
* (S)-3-Hydroxybutanoyl-CoA => Acetoacetyl-CoA. (S)-3-Hydroxybutanoyl-CoA + NADP+ <=> Acetoacetyl-CoA + NADPH + H+ (R01976, EC 1.1.1.157). Catalysed by 3-hydroxybutyryl-CoA dehydrogenase: CH92_02085.
* Acetoacetyl-CoA => Acetyl-CoA. 2 Acetyl-CoA <=> CoA + Acetoacetyl-CoA (R00238, EC 2.3.1.16, 2.3.1.9). Catalysed by acetyl-CoA C-acetyltransferase: CH92_09790, CH92_10300, CH92_10730; acetyl-CoA acyltransferase: CH92_08140, fadA.
* Glutaconyl-1-CoA => Crotonoyl-CoA. Glutaconyl-1-CoA <=> Crotonoyl-CoA + CO2 (R03028, EC 1.3.8.6, 7.2.4.5). Catalysed by carboxybiotin decarboxylase: CH92_07865.
* (1E)-4-Oxobut-1-ene-1,2,4-tricarboxylate => 4-Carboxy-4-hydroxy-2-oxoadipate. 4-Carboxy-4-hydroxy-2-oxoadipate <=> (1E)-4-Oxobut-1-ene-1,2,4-tricarboxylate + H2O (R04478, EC 4.2.1.83). Catalysed by 4-oxalomesaconate hydratase: CH92_18145.
* (1E)-4-Oxobut-1-ene-1,2,4-tricarboxylate <=> (1E,3E)-4-Hydroxybuta-1,3-diene-1,2,4-tricarboxylate (R07839, EC 5.3.2.8). Catalysed by 4-oxalomesaconate tautomerase: CH92_18155.
